One subsystem of AGORA2 Erysipelotrichaceae nov ERR171269, a genome-scale metabolic model of Erysipelotrichaceae nov ERR171269, version 2.01: 15 reactions and 2 genes.

1. Chorismate pyruvate lyase, EC 4.1.3.40
   chorismate → 4-hydroxybenzoate + Pyruvate  (cytosol)

2. Hydroxybenzoate octaprenyltransferase, EC 2.5.1.39
   4-hydroxybenzoate + all-trans-Octaprenyl diphosphate → 3-Octaprenyl-4-hydroxybenzoate + Diphosphate  (cytosol)

3. Octaprenyl-hydroxybenzoate decarboxylase, EC 4.1.1.-
   3-Octaprenyl-4-hydroxybenzoate + H+ → 2-Octaprenylphenol + CO2  (cytosol)

4. 2-Octaprenylphenol hydroxylase (anaerobic)
   2-Octaprenylphenol + 2 ATP + 3 H2O + NAD+ → 2-Octaprenyl-6-hydroxyphenol + 2 ADP + 3 H+ + NADH + 2 phosphate  (cytosol)

5. 2-octaprenyl-6-hydroxyphenol methylase, EC 2.1.1.222, 2.1.1.64
   2-Octaprenyl-6-hydroxyphenol + S-Adenosyl-L-methionine → 2-Octaprenyl-6-methoxyphenol + S-Adenosyl-L-homocysteine + H+  (cytosol)

6. 2-octaprenyl-6-methoxyphenol hydroxylase (anaerobic), EC 1.14.13.-
   2-Octaprenyl-6-methoxyphenol + 2 ATP + 3 H2O + NAD+ → 2-Octaprenyl-6-methoxy-1,4-benzoquinol + 2 ADP + 3 H+ + NADH + 2 phosphate  (cytosol)

7. 2-Octaprenyl-6-methoxy-benzoquinol methylase, EC 2.1.1.201
   2-Octaprenyl-6-methoxy-1,4-benzoquinol + S-Adenosyl-L-methionine → 2-Octaprenyl-3-methyl-6-methoxy- 1,4-benzoquinol + S-Adenosyl-L-homocysteine + H+  (cytosol)

8. 2-Octaprenyl-3-methyl-6-methoxy-1,4-benzoquinol hydroxylase (anaerobic), EC 1.14.13.-
   2-Octaprenyl-3-methyl-6-methoxy- 1,4-benzoquinol + 2 ATP + 3 H2O + NAD+ → 2-Octaprenyl-3-methyl-5-hydroxy-6-methoxy-1,4-benzoquinol + 2 ADP + 3 H+ + NADH + 2 phosphate  (cytosol)

9. 3-Dimethylubiquinonol 3-methyltransferase, EC 2.1.1.64
   2-Octaprenyl-3-methyl-5-hydroxy-6-methoxy-1,4-benzoquinol + S-Adenosyl-L-methionine → S-Adenosyl-L-homocysteine + H+ + Ubiquinol-8  (cytosol)

10. S-adenosylmethione:2-demthylmenaquinone methyltransferase (menaquinone 7), reversed, EC 2.1.1.163
   S-Adenosyl-L-homocysteine + H+ + Menaquinone 7 → 2-Demethylmenaquinone 7 + S-Adenosyl-L-methionine  (cytosol)

11. 1,4-dihydroxy-2-naphthoate polyprenyltransferase, EC 2.5.1.74
   2-Demethylmenaquinone 7 + CO2 + NADH + Diphosphate → 1,4-Dihydroxy-2-naphthoate + all-trans-Heptaprenyl diphosphate + NAD+  (cytosol)

12. 1,4-dihydroxy-2-naphthoate octaprenyltransferase, EC 2.5.1.74
   1,4-Dihydroxy-2-naphthoate + H+ + all-trans-Octaprenyl diphosphate → 2-Demethylmenaquinol 8 + CO2 + Diphosphate  (cytosol)

13. S-adenosylmethione:2-demthylmenaquinone methyltransferase (menaquinone 8)
   2-Demethylmenaquinone 8 + S-Adenosyl-L-methionine → S-Adenosyl-L-homocysteine + H+ + Menaquinone 8  (cytosol)
   Genes: ERR171269.contigs.RAST.CDS.3542

14. 2-heptaprenyl-1,4-naphthoquinone methyltransferase (EC 2.1.1.163), EC 2.1.1.-
   S-Adenosyl-L-methionine + Demethylphylloquinone ⇌ S-Adenosyl-L-homocysteine + H+ + phylloquinone  (cytosol)
   Genes: ERR171269.contigs.RAST.CDS.3542

15. 2-succinyl-5-enolpyruvyl-6-hydroxy-3-cyclohexene-1-carboxylic-acid synthase, EC 2.2.1.9
   2-Oxoglutarate + H+ + Isochorismate → 2-Succinyl-5-enolpyruvyl-6-hydroxy-3-cyclohexene-1-carboxylate + CO2  (cytosol)
   Genes: ERR171269.contigs.RAST.CDS.2551

Genes: ERR171269.contigs.RAST.CDS.3542, ERR171269.contigs.RAST.CDS.2551

Subsystem: Ubiquinone and other terpenoid-quinone biosynthesis